AGORA2 Escherichia coli KTE40: Pyrimidine catabolism
Organism: Escherichia coli KTE40
16 reactions and 18 genes.

1. ATP:2-deoxy-5-hydroxymethylcytidine-5-diphosphate phosphotransferase
   2-Deoxy-5-hydroxymethylcytidine-5-diphosphate + ATP <-> 2-Deoxy-5-hydroxymethylcytidine-5-triphosphate + ADP  (cytosol)
   Genes: WP_000963837.1

2. Cytosine Deaminase, EC 3.5.4.1
   cytosine + H2O + H+ -> Ammonium + uracil  (cytosol)
   Genes: WP_001301240.1 or WGA_RS11475

3. Pyrimidine-Nucleoside Phosphorylase (Uracil), EC 2.4.2.2, 2.4.2.3
   phosphate + Uridine <-> alpha-D-Ribose 1-phosphate + uracil  (cytosol)
   Genes: WP_000045180.1 or WGA_RS17225

4. dCTP aminohydrolase (dUMP-forming)
   dCTP + 2 H2O -> dUMP + Ammonium + Diphosphate  (cytosol)
   Genes: WGA_RS02120 or WP_000553555.1

5. 5-Nucleotidase (dUMP), EC 3.1.3.5, 3.1.3.89
   dUMP + H2O -> Deoxyuridine + phosphate  (cytosol)
   Genes: WGA_RS10815 or WGA_RS22460

6. Dihydropyrimidinase (5, 6-Dihydrouracil), EC 3.5.2.2
   5,6-dihydrouracil + H2O -> N-carbamoyl-beta-alaninate + H+  (cytosol)
   Genes: WGA_RS15455

7. Dihydropyrimidinase (Dihydrothymine), EC 3.5.2.2
   5,6-dihydrothymine + H2O -> 3-Ureidoisobutyrate + H+  (cytosol)
   Genes: WGA_RS15455

8. DUTP Diphosphatase, EC 3.6.1.-, 3.6.1.23, 3.6.1.9
   dUTP + H2O -> dUMP + H+ + Diphosphate  (cytosol)
   Genes: (WP_000976070.1 or WGA_RS18065) or (WP_001295291.1 or WGA_RS20975 or WP_001281927.1)

9. 5-Methylcytosine aminohydrolase, EC 3.5.4.1
   5-Methylcytosine + H2O + H+ -> Ammonium + Thymine  (cytosol)
   Genes: WGA_RS11475 or WP_001301240.1

10. Thymidine Phosphorylase, EC 2.4.2.2, 2.4.2.4
   phosphate + Thymidine <-> 2-Deoxy-D-ribose 1-phosphate + Thymine  (cytosol)
   Genes: WP_000477811.1 or WGA_RS14460

11. 5-Nucleotidase (UMP), EC 3.1.3.5
   H2O + UMP -> phosphate + Uridine  (cytosol)
   Genes: WGA_RS10815

12. 5-Nucleotidase (dCMP), EC 3.1.3.5, 3.1.3.89
   dCMP + H2O -> Deoxycytidine + phosphate  (cytosol)
   Genes: WGA_RS10815

13. Deoxycytidine Deaminase, EC 3.5.4.5
   Deoxycytidine + H2O + H+ -> Deoxyuridine + Ammonium  (cytosol)
   Genes: (WGA_RS02120 or WP_000553555.1) or WGA_RS10580

14. 5-Nucleotidase (CMP), EC 3.1.3.5, 3.1.3.91
   CMP + H2O -> Cytidine + phosphate  (cytosol)
   Genes: WGA_RS10815

15. Cytidine Deaminase, EC 3.5.4.5
   Cytidine + H2O + H+ -> Ammonium + Uridine  (cytosol)
   Genes: (WGA_RS02120 or WP_000553555.1) or WGA_RS10580

16. 5-Nucleotidase (dTMP), EC 3.1.3.35, 3.1.3.5, 3.1.3.89
   dTMP + H2O -> phosphate + Thymidine  (cytosol)
   Genes: WGA_RS10815

Genes: WP_000963837.1, WP_001301240.1, WGA_RS11475, WGA_RS02120, WP_000553555.1, WGA_RS10580, WGA_RS15455, WP_000976070.1, WGA_RS18065, WP_001295291.1, WGA_RS20975, WP_001281927.1, WGA_RS10815, WGA_RS22460, WP_000045180.1, WGA_RS17225, WP_000477811.1, WGA_RS14460